L-arginine biosynthesis III (via N-acetyl-L-citrulline) in Clostridium sp. HGF2
Subsystem of Generated by homology with MetaCyc database (JunGeng/Microbiota-D3), a genome-scale metabolic model of Clostridium sp. HGF2. It holds 4 reactions and 7 genes.

1. arginosuccinate synthetase;argininosuccinate synthase, EC 6.3.4.5
   ATP + L-aspartate + L-citrulline → AMP + L-arginino-succinate + diphosphate + H+  (system)
   Genes: WP_002611420.1
   Rhea 10932; KEGG R01954

2. argininosuccinate lyase;argininosuccinase, EC 4.3.2.1
   L-arginino-succinate ⇌ L-arginine + fumarate  (system)
   Genes: WP_008817089.1
   Rhea 24023; KEGG R01086

3. acetylornithine aminotransferase;acetylornithine transaminase;N-acetylornithine aminotransferase, EC 2.6.1.11
   2-oxoglutarate + N-acetyl-L-ornithine ⇌ N-acetyl-L-glutamate 5-semialdehyde + L-glutamate  (system)
   Genes: WP_009587618.1
   Rhea 18052; KEGG R02283

4. carbamoyl phosphate synthase;carbamoyl-phosphate synthetase;carbamoyl phosphate synthetase;glutamine-dependent carbamoyl-phosphate synthase;carbamoyl-phosphate synthase (glutamine-hydrolysing), EC 6.3.5.5
   2 ATP + L-glutamine + hydrogencarbonate + H2O → 2 ADP + carbamoyl phosphate + L-glutamate + 2 H+ + phosphate  (system)
   Genes: WP_008817484.1 or WP_008817485.1 or WP_008817490.1 or WP_009587549.1
   Rhea 18634; KEGG R00575